SRR9205539.asm1 (Gibbons-Lab/2021_microbiome_course_data): Glyoxylate and dicarboxylate metabolism
Organism: an organism or community that the file does not name
3 reactions and 4 genes.
The model file names no subsystems; reactions are grouped by the subsystem or pathway that their identifiers have in BiGG, VMH, KEGG or MetaCyc, so a group may be only a fragment of its pathway.

- 4 Hydroxy 2 oxoglutarate ⇌ Glyoxylate + Pyruvate in the cytosol. 2-dehydro-3-deoxy-phosphogluconate aldolase (EC 4.1.3.16, 4.1.3.42), encoded by k141_38_6 and k141_57_46.
- Glyoxylate + H2O + Nicotinamide adenine dinucleotide → 2 H+ + Nicotinamide adenine dinucleotide - reduced + Oxalate in the cytosol. Glyoxylate oxidase, encoded by k141_39_322.
- (R)-3-Hydroxybutyryl-CoA ⇌ Crotonoyl-CoA + H2O in the cytosol. (3R)-3-Hydroxybutanoyl-CoA hydro-lyase (EC 4.2.1.55), encoded by k141_53_32.

Genes: k141_38_6, k141_57_46, k141_39_322, k141_53_32